One subsystem of Haemophilus_influenzae_Rd_KW20_SEED_model (yw595/SEED), a genome-scale metabolic model of Haemophilus influenzae Rd KW20: 5 reactions and 5 genes.

- Sedoheptulose7-phosphate <-> D-Glycero-D-manno-heptose7-phosphate in the cytosol. sedoheptulose 7-phosphate isomerase (EC 5.-.-.-), encoded by (peg.1130) or (peg.1571).
- ATP + D-Glycero-D-manno-heptose7-phosphate <-> ADP + D-Glycero-D-manno-heptose1-7-bisphosphate in the cytosol. D-glycero-D-manno-heptose 7-phosphate kinase (EC 2.7.-.-), encoded by peg.1453.
- H2O + D-Glycero-D-manno-heptose1-7-bisphosphate -> Phosphate + H+ + D-Glycero-D-manno-heptose1-phosphate in the cytosol. D-glycero-D-manno-heptose 1,7-bisphosphate phosphatase (EC 3.1.-.-), encoded by peg.591.
- ATP + D-Glycero-D-manno-heptose1-phosphate <-> PPi + ADP-D-glycero-D-manno-heptose in the cytosol. D-glycero-D-manno-hepose 1-phosphate adenyltransferase (EC 2.7.-.-), encoded by peg.1453.
- ADP-D-glycero-D-manno-heptose <-> ADP-L-glycero-D-manno-heptose in the cytosol. ADP-D-glycero-D-manno-heptose 6-epimerase (EC 5.1.3.20), encoded by peg.1070.

Subsystem: LOS core oligosaccharide biosynthesis